1544416.3 (emmamglass/ProbioticsAndWomensHealth): Folate biosynthesis
Organism: Corynebacterium oculi
12 reactions and 17 genes.
The model file names no subsystems; reactions are grouped by the subsystem or pathway that their identifiers have in BiGG, VMH, KEGG or MetaCyc, so a group may be only a fragment of its pathway.
The model names genes by KEGG entries, such as fmo:C4N19_01830. These are probably homologs, not this organism's own genes.

reaction | equation | compartment | EC | gene rule | PMID
Gtp 8,9-Hydrolase | H2O + GTP -> Formamidopyrimidine nucleoside triphosphate + H+ | cytosol | 3.5.4.16 | fmo:C4N19_01830 or chm:B842_11265 | -
Formamidopyrimidine Nucleoside Triphosphate Amidohydrolase | H2O + Formamidopyrimidine nucleoside triphosphate <-> Formate + 2,5-Diaminopyrimidine nucleoside triphosphate + H+ | cytosol | 3.5.4.16 | fmo:C4N19_01830 or chm:B842_11265 | -
2,5-Diaminopyrimidine Nucleoside Triphosphate Mutase | 2,5-Diaminopyrimidine nucleoside triphosphate <-> 2,5-Diamino-6-(5'-triphosphoryl-3',4'-trihydroxy-2'-oxopentyl)- amino-4-oxopyrimidine | cytosol | 3.5.4.16 | fmo:C4N19_01830 or chm:B842_11265 | -
2-Amino-4-Hydroxy-6-(Erythro-1,2,3-Trihydroxypropyl) Dihydropteridine Triphosphate Hydrolase | 2,5-Diamino-6-(5'-triphosphoryl-3',4'-trihydroxy-2'-oxopentyl)- amino-4-oxopyrimidine -> H2O + 7,8-Dihydroneopterin 3'-triphosphate | cytosol | 3.5.4.16 | fmo:C4N19_01830 or chm:B842_11265 | -
2-Amino-4-Hydroxy-6-(Erythro-1,2,3-Trihydroxypropyl) Dihydropteridine Triphosphate Phosphohydrolase (Alkaline Optimum) | 7,8-Dihydroneopterin 3'-triphosphate + 3 H2O -> Dihydroneopterin + 3 Phosphate + 2 H+ | cytosol | 3.1.3.1 | llm:llmg_1854 or cdo:CDOO_06845 or chn:A605_08960 or ckp:ckrop_1799 | -
Dihydroneopterin Aldolase | Dihydroneopterin <-> Glycolaldehyde + 6-hydroxymethyl dihydropterin | cytosol | 4.1.2.25 | chm:B842_11255 | -
2-Amino-4-hydroxy-6-hydroxymethyl-7,8-dihydropteridine:4- | 6-hydroxymethyl dihydropterin + ABEE <-> H2O + Dihydropteroate | cytosol | 2.5.1.15 | cax:CATYP_09110 or car:cauri_0991 | -
7,8-dihydrofolate synthetase | Dihydropteroate + ATP + L-Glutamate -> Dihydrofolate + ADP + Phosphate + H+ | cytosol | 6.3.2.12, 6.3.2.17 | cjt:EG359_14905 or cfk:CFRA_09080 | -
2-amino-4-hydroxy-6-hydroxymethyldihydropteridine diphosphokinase | ATP + 6-hydroxymethyl dihydropterin <-> AMP + 2 H+ + 2-Amino-4-hydroxy-6-hydroxymethyl-7-8-dihydropteridinediphosphate | cytosol | 2.7.6.3 | cmd:B841_11245 | -
(2-amino-4-hydroxy-7,8-dihydropteridin-6-yl)methyl-diphosphate:4-aminobenzoate 2-amino-4-hydroxydihydropteridine-6-methenyltransferase | ABEE + 2-Amino-4-hydroxy-6-hydroxymethyl-7-8-dihydropteridinediphosphate -> PPi + Dihydropteroate | cytosol | 2.5.1.15 | cax:CATYP_09110 or car:cauri_0991 | -
Aminodeoxychorismate Synthase | L-Glutamine + Chorismate <-> L-Glutamate + ADC | cytosol | 2.6.1.85 | rha:RHA1_ro06665 or cef:CE1059 or ach:Achl_3635 or car:cauri_2255 | -
Aminodeoxychorismate Lyase | ADC -> Pyruvate + H+ + ABEE | cytosol | 4.1.3.38 | chn:A605_11845 | -